# Microbial metabolism in diverse environments - Dickeya poaceiphila (part 1 of 2)
KEGG pathway dic01120
Organism: Dickeya poaceiphila (Prokaryotes > Bacteria > Enterobacteria > Dickeya)
Projected from a reference pathway through KEGG orthologs, so not all of it need apply to this organism.
Class: Pathway map

Pentose phosphate pathway (Pentose phosphate cycle) (module M00004, complete in this genome):
(1) beta-D-Glucose 6-phosphate <=> D-Glucono-1,5-lactone 6-phosphate. beta-D-Glucose 6-phosphate + NADP+ <=> D-Glucono-1,5-lactone 6-phosphate + NADPH + H+ (R02736, EC 1.1.1.363, 1.1.1.49). Catalysed by glucose-6-phosphate 1-dehydrogenase: zwf (Dpoa569_0002043), zwf (Dpoa569_002021). Alternatively: beta-D-Glucose 6-phosphate + NAD+ <=> D-Glucono-1,5-lactone 6-phosphate + NADH + H+ (R10907, EC 1.1.1.363). Catalysed by glucose-6-phosphate 1-dehydrogenase: zwf.
(2) D-Glucono-1,5-lactone 6-phosphate <=> 6-Phospho-D-gluconate. D-Glucono-1,5-lactone 6-phosphate + H2O <=> 6-Phospho-D-gluconate (R02035, EC 3.1.1.31). Catalysed by 6-phosphogluconolactonase: Dpoa569_002499.
(3) 6-Phospho-D-gluconate <=> D-Ribulose 5-phosphate. 6-Phospho-D-gluconate + NADP+ <=> D-Ribulose 5-phosphate + CO2 + NADPH + H+ (R01528, EC 1.1.1.44). Catalysed by 6-phosphogluconate dehydrogenase: gndA (Dpoa569_0002488), gndA (Dpoa569_002466). Alternatively: 6-Phospho-D-gluconate + NAD+ <=> D-Ribulose 5-phosphate + CO2 + NADH + H+ (R10221, EC 1.1.1.343). Catalysed by 6-phosphogluconate dehydrogenase: gndA.
(4) D-Ribulose 5-phosphate <=> D-Xylulose 5-phosphate (R01529, EC 5.1.3.1). Catalysed by ribulose-phosphate 3-epimerase: Dpoa569_000357.
(5) From the product of step 3: D-Ribulose 5-phosphate <=> D-Ribose 5-phosphate. D-Ribose 5-phosphate <=> D-Ribulose 5-phosphate (R01056, EC 5.3.1.6). Catalysed by ribose 5-phosphate isomerase A: rpiA (Dpoa569_0000539), rpiA (Dpoa569_000516).
(6) D-Ribose 5-phosphate + D-Xylulose 5-phosphate <=> Sedoheptulose 7-phosphate + D-Glyceraldehyde 3-phosphate. Sedoheptulose 7-phosphate + D-Glyceraldehyde 3-phosphate <=> D-Ribose 5-phosphate + D-Xylulose 5-phosphate (R01641, EC 2.2.1.1). Catalysed by transketolase: tkt (Dpoa569_0000531), tkt (Dpoa569_000508).
(7) Sedoheptulose 7-phosphate + D-Glyceraldehyde 3-phosphate <=> D-Erythrose 4-phosphate + D-Fructose 6-phosphate (R08575, EC 2.2.1.2). Catalysed by transaldolase: tal (Dpoa569_0000558), tal (Dpoa569_000535).
(8) D-Erythrose 4-phosphate + D-Xylulose 5-phosphate <=> D-Fructose 6-phosphate + D-Glyceraldehyde 3-phosphate. D-Fructose 6-phosphate + D-Glyceraldehyde 3-phosphate <=> D-Erythrose 4-phosphate + D-Xylulose 5-phosphate (R01067, EC 2.2.1.1). Catalysed by transketolase: tkt.
(9) D-Fructose 6-phosphate <=> alpha-D-Glucose 6-phosphate. alpha-D-Glucose 6-phosphate <=> D-Fructose 6-phosphate (R13199, EC 5.3.1.9). Catalysed by glucose-6-phosphate isomerase: Dpoa569_000452.
(10) alpha-D-Glucose 6-phosphate <=> beta-D-Glucose 6-phosphate (R02739, EC 5.1.3.15, 5.3.1.9). Catalysed by glucose-6-phosphate 1-epimerase: Dpoa569_002005; glucose-6-phosphate isomerase: Dpoa569_000452.

Galacturonate degradation, bacteria, galacturonate => pyruvate + glyceraldehyde-3P (module M00631, complete in this genome):
(1) D-Galacturonate <=> D-Tagaturonate (R01983, EC 5.3.1.12). Catalysed by glucuronate isomerase: uxaC (Dpoa569_0003391), uxaC (Dpoa569_003369).
(2) D-Tagaturonate <=> D-Altronate. D-Altronate + NAD+ <=> D-Tagaturonate + NADH + H+ (R02555, EC 1.1.1.58). Catalysed by tagaturonate reductase: Dpoa569_003368.
(3) D-Altronate <=> 2-Dehydro-3-deoxy-D-gluconate. D-Altronate <=> 2-Dehydro-3-deoxy-D-gluconate + H2O (R01540, EC 4.2.1.7). Catalysed by altronate hydrolase: Dpoa569_003367.
(4) 2-Dehydro-3-deoxy-D-gluconate <=> 2-Dehydro-3-deoxy-6-phospho-D-gluconate. ATP + 2-Dehydro-3-deoxy-D-gluconate <=> ADP + 2-Dehydro-3-deoxy-6-phospho-D-gluconate (R01541, EC 2.7.1.45). Catalysed by 2-dehydro-3-deoxygluconokinase: Dpoa569_000098.
(5) 2-Dehydro-3-deoxy-6-phospho-D-gluconate <=> Pyruvate + D-Glyceraldehyde 3-phosphate. 2-Dehydro-3-deoxy-6-phospho-D-gluconate <=> D-Glyceraldehyde 3-phosphate + Pyruvate (R05605, EC 4.1.2.14). Catalysed by 2-dehydro-3-deoxyphosphogluconate aldolase / (4S)-4-hydroxy-2-oxoglutarate aldolase: Dpoa569_002020.

Assimilatory sulfate reduction, sulfate => H2S (module M00176, complete in this genome):
(1) Sulfate <=> Adenylyl sulfate. ATP + Sulfate <=> Diphosphate + Adenylyl sulfate (R00529, EC 2.7.7.4). Catalysed by sulfate adenylyltransferase subunit 1: cysN (Dpoa569_0000819), cysN (Dpoa569_000797); sulfate adenylyltransferase subunit 2: cysD (Dpoa569_0000818), cysD (Dpoa569_000796).
(2) Adenylyl sulfate <=> 3'-Phosphoadenylyl sulfate. ATP + Adenylyl sulfate <=> ADP + 3'-Phosphoadenylyl sulfate (R00509, EC 2.7.1.25). Catalysed by adenylylsulfate kinase: cysC (Dpoa569_0000820), cysC (Dpoa569_000798).
(3) 3'-Phosphoadenylyl sulfate <=> Sulfite. Thioredoxin + 3'-Phosphoadenylyl sulfate <=> Thioredoxin disulfide + Sulfite + Adenosine 3',5'-bisphosphate (R02021, EC 1.8.4.8). Catalysed by phosphoadenosine phosphosulfate reductase: Dpoa569_000794.
(4) Sulfite <=> Hydrogen sulfide. Hydrogen sulfide + 3 NADP+ + 3 H2O <=> Sulfite + 3 NADPH + 3 H+ (R00858, EC 1.8.1.2). Catalysed by sulfite reductase (NADPH) flavoprotein alpha-component: cysJ (Dpoa569_0000814), cysJ (Dpoa569_000792); sulfite reductase (NADPH) hemoprotein beta-component: cysI (Dpoa569_0000815), cysI (Dpoa569_000793).

Assimilatory nitrate reduction, nitrate => ammonia (module M00531, complete in this genome):
(1) Nitrate <=> Nitrite. Nitrite + Acceptor + H2O <=> Nitrate + Reduced acceptor (R00798, EC 1.7.99.-). Catalysed by nitrate reductase / nitrite oxidoreductase, alpha subunit: Dpoa569_001711; nitrate reductase / nitrite oxidoreductase, beta subunit: narH (Dpoa569_0001734), narH (Dpoa569_001712); assimilatory nitrate reductase catalytic subunit: Dpoa569_001187; nitrate reductase gamma subunit: narI (Dpoa569_0001736), narI (Dpoa569_001714).
(2) Nitrite <=> Ammonia. Ammonia + 3 NAD+ + 2 H2O <=> Nitrite + 3 NADH + 3 H+ (R00787, EC 1.7.1.4). Catalysed by nitrite reductase [NAD(P)H]: nirD (Dpoa569_0001208), nirD (Dpoa569_001186). Alternatively: Ammonia + 3 NADP+ + 2 H2O <=> Nitrite + 3 NADPH + 3 H+ (R00789, EC 1.7.1.4). Catalysed by nitrite reductase [NAD(P)H]: nirD.

Phosphate acetyltransferase-acetate kinase pathway, acetyl-CoA => acetate (module M00579, complete in this genome):
(1) Acetyl-CoA <=> Acetyl phosphate. Acetyl-CoA + Orthophosphate <=> CoA + Acetyl phosphate (R00230, EC 2.3.1.8). Catalysed by phosphate acetyltransferase: Dpoa569_001132.
(2) Acetyl phosphate <=> Acetate. ATP + Acetate <=> ADP + Acetyl phosphate (R00315, EC 2.7.2.1). Catalysed by acetate kinase: Dpoa569_001133.

CAM (Crassulacean acid metabolism), dark (module M00168, complete in this genome):
(1) Phosphoenolpyruvate + CO2 <=> Oxaloacetate. Orthophosphate + Oxaloacetate <=> H2O + Phosphoenolpyruvate + CO2 (R00345, EC 4.1.1.31). Catalysed by phosphoenolpyruvate carboxylase: Dpoa569_003740.
(2) Oxaloacetate <=> (S)-Malate. (S)-Malate + NAD+ <=> Oxaloacetate + NADH + H+ (R00342, EC 1.1.1.37). Catalysed by malate dehydrogenase: mdh (Dpoa569_0003374), mdh (Dpoa569_003352).

Reductive pentose phosphate cycle (Calvin cycle) (module M00165, partly present):
(1) CO2 + D-Ribulose 1,5-bisphosphate <=> 3-Phospho-D-glycerate. Reaction R00024. No gene is listed for this step.
(2) 3-Phospho-D-glycerate <=> 3-Phospho-D-glyceroyl phosphate. ATP + 3-Phospho-D-glycerate <=> ADP + 3-Phospho-D-glyceroyl phosphate (R01512, EC 2.7.2.3). Catalysed by phosphoglycerate kinase: Dpoa569_000510.
(3) 3-Phospho-D-glyceroyl phosphate <=> D-Glyceraldehyde 3-phosphate. D-Glyceraldehyde 3-phosphate + Orthophosphate + NAD+ <=> 3-Phospho-D-glyceroyl phosphate + NADH + H+ (R01061, EC 1.2.1.12). Catalysed by glyceraldehyde 3-phosphate dehydrogenase (phosphorylating): gapA (Dpoa569_0002026), gapA (Dpoa569_002004).
(4) D-Glyceraldehyde 3-phosphate <=> Glycerone phosphate (R01015, EC 5.3.1.1). Catalysed by triosephosphate isomerase (TIM): tpiA (Dpoa569_0000178), tpiA (Dpoa569_000155).
(5) D-Glyceraldehyde 3-phosphate + Glycerone phosphate <=> D-Fructose 1,6-bisphosphate. D-Fructose 1,6-bisphosphate <=> Glycerone phosphate + D-Glyceraldehyde 3-phosphate (R01068, EC 4.1.2.13). Catalysed by fructose-bisphosphate aldolase, class II: fbaA (Dpoa569_0000534), fbaA (Dpoa569_000511).
(6) D-Fructose 1,6-bisphosphate <=> D-Fructose 6-phosphate. D-Fructose 1,6-bisphosphate + H2O <=> D-Fructose 6-phosphate + Orthophosphate (R00762, EC 3.1.3.11). Catalysed by fructose-1,6-bisphosphatase II: glpX (Dpoa569_0000182), glpX (Dpoa569_000159); fructose-1,6-bisphosphatase I: Dpoa569_000497.
(7) D-Fructose 6-phosphate + D-Glyceraldehyde 3-phosphate <=> D-Erythrose 4-phosphate + D-Xylulose 5-phosphate. Reaction R01067 (tkt), as in step 8 of module M00004.
(8) D-Erythrose 4-phosphate + Glycerone phosphate <=> Sedoheptulose 1,7-bisphosphate. Sedoheptulose 1,7-bisphosphate <=> Glycerone phosphate + D-Erythrose 4-phosphate (R01829, EC 4.1.2.13). Catalysed by fructose-bisphosphate aldolase, class II: fbaA.
(9) From the product of step 7: D-Erythrose 4-phosphate + D-Fructose 6-phosphate <=> Sedoheptulose 7-phosphate + D-Glyceraldehyde 3-phosphate. Reaction R08575 (tal), as in step 7 of module M00004.
(10) From the product of step 8: Sedoheptulose 1,7-bisphosphate <=> Sedoheptulose 7-phosphate. Reaction R01845. No gene is listed for this step.
(11) Sedoheptulose 7-phosphate + D-Glyceraldehyde 3-phosphate <=> D-Ribose 5-phosphate + D-Xylulose 5-phosphate. Reaction R01641 (tkt), as in step 6 of module M00004.
(12) D-Ribose 5-phosphate <=> D-Ribulose 5-phosphate. Reaction R01056 (rpiA), as in step 5 of module M00004.
(13) From the product of step 11: D-Xylulose 5-phosphate <=> D-Ribulose 5-phosphate. Reaction R01529 (Dpoa569_000357), as in step 4 of module M00004.
(14) D-Ribulose 5-phosphate <=> D-Ribulose 1,5-bisphosphate. ATP + D-Ribulose 5-phosphate <=> ADP + D-Ribulose 1,5-bisphosphate (R01523, EC 2.7.1.19). Catalysed by phosphoribulokinase: Dpoa569_000369.

Reductive citrate cycle (Arnon-Buchanan cycle) (module M00173, partly present):
(1) Acetyl-CoA <=> Pyruvate. 2 Reduced ferredoxin + Acetyl-CoA + CO2 + 2 H+ <=> 2 Oxidized ferredoxin + Pyruvate + CoA (R01196, EC 1.2.7.1). Catalysed by pyruvate-ferredoxin/flavodoxin oxidoreductase: nifJ (Dpoa569_0003243), nifJ (Dpoa569_003221). Alternatively: Pyruvate + CoA + Oxidized flavodoxin <=> Acetyl-CoA + CO2 + Reduced flavodoxin (R10866, EC 1.2.8.1). Catalysed by pyruvate-ferredoxin/flavodoxin oxidoreductase: nifJ.
(2) Pyruvate <=> Phosphoenolpyruvate. ATP + Pyruvate + H2O <=> AMP + Phosphoenolpyruvate + Orthophosphate (R00199, EC 2.7.9.2). Catalysed by pyruvate, water dikinase: ppsA (Dpoa569_001561).
(3) Phosphoenolpyruvate <=> Oxaloacetate. Reaction R00345 (Dpoa569_003740), as in step 1 of module M00168.
(4) Oxaloacetate <=> (S)-Malate. Reaction R00342 (mdh), as in step 2 of module M00168.
(5) (S)-Malate <=> Fumarate. (S)-Malate <=> Fumarate + H2O (R01082, EC 4.2.1.2). Catalysed by fumarate hydratase, class I: Dpoa569_003138; fumarate hydratase, class II: fumC (Dpoa569_0001948), fumC (Dpoa569_001926).
(6) Fumarate <=> Succinate. Quinone + Succinate <=> Hydroquinone + Fumarate (R02164, EC 1.3.5.1). Catalysed by succinate dehydrogenase flavoprotein subunit: sdhA (Dpoa569_0002562), sdhA (Dpoa569_002540); succinate dehydrogenase iron-sulfur subunit: Dpoa569_002539; succinate dehydrogenase cytochrome b subunit: sdhC (Dpoa569_0002564), sdhC (Dpoa569_002542); succinate dehydrogenase membrane anchor subunit: sdhD (Dpoa569_0002563), sdhD (Dpoa569_002541); succinate dehydrogenase flavoprotein subunit: frdA (Dpoa569_0000484), frdA (Dpoa569_000461); succinate dehydrogenase iron-sulfur subunit: Dpoa569_000460; succinate dehydrogenase subunit C: frdC (Dpoa569_0000482), frdC (Dpoa569_000459); succinate dehydrogenase subunit D: frdD (Dpoa569_0000481), frdD (Dpoa569_000458).
(7) Succinate <=> Succinyl-CoA. ATP + Succinate + CoA <=> ADP + Orthophosphate + Succinyl-CoA (R00405, EC 6.2.1.5). Catalysed by succinyl-CoA synthetase alpha subunit: sucD (Dpoa569_0002557), sucD (Dpoa569_002535); succinyl-CoA synthetase beta subunit: sucC (Dpoa569_0002558), sucC (Dpoa569_002536).
(8) Succinyl-CoA <=> 2-Oxoglutarate. Reaction R01197. No gene is listed for this step.
(9) 2-Oxoglutarate <=> Isocitrate. Isocitrate + NADP+ <=> 2-Oxoglutarate + CO2 + NADPH + H+ (R00267, EC 1.1.1.42). Catalysed by isocitrate dehydrogenase: Dpoa569_001795.
(10) Isocitrate <=> cis-Aconitate. Isocitrate <=> cis-Aconitate + H2O (R01900, EC 4.2.1.3). Catalysed by aconitate hydratase 2 / 2-methylisocitrate dehydratase: acnB (Dpoa569_000631), Dpoa569_002333.
(11) cis-Aconitate <=> Citrate. Citrate <=> cis-Aconitate + H2O (R01325, EC 4.2.1.3). Catalysed by aconitate hydratase 2 / 2-methylisocitrate dehydratase: acnB, Dpoa569_002333.
(12) Citrate <=> (3S)-Citryl-CoA. Reaction R01322. No gene is listed for this step.
(13) (3S)-Citryl-CoA <=> Oxaloacetate + Acetyl-CoA. Reaction R00354. No gene is listed for this step.

Ectoine biosynthesis, aspartate => ectoine (module M00033, partly present):
(1) L-Aspartate <=> 4-Phospho-L-aspartate. ATP + L-Aspartate <=> ADP + 4-Phospho-L-aspartate (R00480, EC 2.7.2.4). Catalysed by aspartate kinase: lysC (Dpoa569_0000474), lysC (Dpoa569_000451); bifunctional aspartokinase / homoserine dehydrogenase 1: thrA (Dpoa569_0000554), thrA (Dpoa569_000531); bifunctional aspartokinase / homoserine dehydrogenase 2: Dpoa569_000173.
(2) 4-Phospho-L-aspartate <=> L-Aspartate 4-semialdehyde. L-Aspartate 4-semialdehyde + Orthophosphate + NADP+ <=> 4-Phospho-L-aspartate + NADPH + H+ (R02291, EC 1.2.1.11). Catalysed by aspartate-semialdehyde dehydrogenase: asd (Dpoa569_0000334), asd (Dpoa569_000311).
(3) L-Aspartate 4-semialdehyde <=> L-2,4-Diaminobutanoate. L-Glutamate + L-Aspartate 4-semialdehyde <=> 2-Oxoglutarate + L-2,4-Diaminobutanoate (R06977, EC 2.6.1.76). Catalysed by diaminobutyrate-2-oxoglutarate transaminase: Dpoa569_002360.
(4) L-2,4-Diaminobutanoate <=> N(gamma)-Acetyldiaminobutyrate. Reaction R06978. No gene is listed for this step.
(5) N(gamma)-Acetyldiaminobutyrate <=> Ectoine. Reaction R06979. No gene is listed for this step.

Further reactions:
Acetyl-CoA <=> Malonyl-CoA. ATP + Acetyl-CoA + HCO3- <=> ADP + Orthophosphate + Malonyl-CoA (R00742, EC 6.4.1.2). Catalysed by acetyl-CoA carboxylase, biotin carboxylase subunit: Dpoa569_002220, accC (Dpoa569_003694); acetyl-CoA carboxylase carboxyl transferase subunit alpha: accA (Dpoa569_002778); acetyl-CoA carboxylase carboxyl transferase subunit beta: accD (Dpoa569_0001140), accD (Dpoa569_001118); acetyl-CoA carboxylase biotin carboxyl carrier protein: Dpoa569_002221, accB (Dpoa569_003693).
3-Hydroxypropionyl-CoA <=> Propenoyl-CoA. 3-Hydroxypropionyl-CoA <=> Propenoyl-CoA + H2O (R03045, EC 4.2.1.17). Catalysed by 3-hydroxyacyl-CoA dehydrogenase / enoyl-CoA hydratase / 3-hydroxybutyryl-CoA epimerase: fadJ (Dpoa569_0001116), fadJ (Dpoa569_001094); 3-hydroxyacyl-CoA dehydrogenase / enoyl-CoA hydratase / 3-hydroxybutyryl-CoA epimerase / enoyl-CoA isomerase: fadB (Dpoa569_0003741), fadB (Dpoa569_003719).
Propenoyl-CoA <=> Propanoyl-CoA. Propanoyl-CoA + NADP+ <=> Propenoyl-CoA + NADPH + H+ (R00919, EC 1.3.1.-). Catalysed by acrylyl-CoA reductase (NADPH): Dpoa569_003689.
Crotonoyl-CoA <=> (S)-3-Hydroxybutanoyl-CoA. (S)-3-Hydroxybutanoyl-CoA <=> Crotonoyl-CoA + H2O (R03026, EC 4.2.1.17). Catalysed by 3-hydroxyacyl-CoA dehydrogenase / enoyl-CoA hydratase / 3-hydroxybutyryl-CoA epimerase: fadJ; 3-hydroxyacyl-CoA dehydrogenase / enoyl-CoA hydratase / 3-hydroxybutyryl-CoA epimerase / enoyl-CoA isomerase: fadB.
(S)-3-Hydroxybutanoyl-CoA <=> Acetoacetyl-CoA. (S)-3-Hydroxybutanoyl-CoA + NAD+ <=> Acetoacetyl-CoA + NADH + H+ (R01975, EC 1.1.1.35). Catalysed by 3-hydroxyacyl-CoA dehydrogenase / enoyl-CoA hydratase / 3-hydroxybutyryl-CoA epimerase: fadJ; 3-hydroxyacyl-CoA dehydrogenase / enoyl-CoA hydratase / 3-hydroxybutyryl-CoA epimerase / enoyl-CoA isomerase: fadB.
Acetoacetyl-CoA <=> Acetyl-CoA. 2 Acetyl-CoA <=> CoA + Acetoacetyl-CoA (R00238, EC 2.3.1.16). Catalysed by acetyl-CoA acyltransferase: fadI (Dpoa569_001093), fadA (Dpoa569_003720).
2-Hydroxymuconate <=> gamma-Oxalocrotonate (R03966, EC 5.3.2.6). Catalysed by 4-oxalocrotonate tautomerase: Dpoa569_000099, pptA (Dpoa569_001724).
Acetaldehyde <=> Acetyl-CoA. Acetaldehyde + CoA + NAD+ <=> Acetyl-CoA + NADH + H+ (R00228, EC 1.2.1.10). Catalysed by aldehyde dehydrogenase: Dpoa569_003092; acetaldehyde dehydrogenase / alcohol dehydrogenase: adhE (Dpoa569_0002006), adhE (Dpoa569_001984).
2-Hydroxy-5-methyl-cis,cis-muconate <=> 2-Oxo-5-methyl-cis-muconate (R05389, EC 5.3.2.6). Catalysed by 4-oxalocrotonate tautomerase: Dpoa569_000099, pptA.
Crotonoyl-CoA <=> (2S)-Ethylmalonyl-CoA. (2S)-Ethylmalonyl-CoA + NADP+ <=> Crotonoyl-CoA + CO2 + NADPH + H+ (R09291, EC 1.3.1.85). Catalysed by crotonyl-CoA carboxylase/reductase: ccrA (Dpoa569_0002966), ccrA (Dpoa569_002944).
Oxaloacetate + Acetyl-CoA <=> Citrate. Citrate + CoA <=> Acetyl-CoA + H2O + Oxaloacetate (R00351, EC 2.3.3.1). Catalysed by citrate synthase: Dpoa569_002543.
Isocitrate <=> Oxalosuccinate. Isocitrate + NADP+ <=> Oxalosuccinate + NADPH + H+ (R01899, EC 1.1.1.42). Catalysed by isocitrate dehydrogenase: Dpoa569_001795.
Oxalosuccinate <=> 2-Oxoglutarate. Oxalosuccinate <=> 2-Oxoglutarate + CO2 (R00268, EC 1.1.1.42). Catalysed by isocitrate dehydrogenase: Dpoa569_001795.
2-Oxoglutarate <=> L-Glutamate. L-Glutamate + NADP+ + H2O <=> 2-Oxoglutarate + Ammonia + NADPH + H+ (R00248, EC 1.4.1.13). Catalysed by glutamate synthase (NADPH) large chain: gltB (Dpoa569_0003666), gltB (Dpoa569_003644); glutamate synthase (NADPH) small chain: Dpoa569_003645.
5-Oxopentanoate <=> Glutarate. 5-Oxopentanoate + NAD+ + H2O <=> Glutarate + NADH + H+ (R02401, EC 1.2.1.20). Catalysed by succinate-semialdehyde dehydrogenase / glutarate-semialdehyde dehydrogenase: Dpoa569_001728.
(R)-2-Hydroxyglutarate <=> 2-Oxoglutarate (R13036, EC 1.1.-.-). Catalysed by (R)-2-hydroxyglutarate dehydrogenase: Dpoa569_001563.
Glycine <=> L-Serine. 5,10-Methylenetetrahydrofolate + Glycine + H2O <=> Tetrahydrofolate + L-Serine (R00945, EC 2.1.2.1). Catalysed by glycine hydroxymethyltransferase: Dpoa569_000907.
Hydroxypyruvate <=> D-Glycerate. D-Glycerate + NAD+ <=> Hydroxypyruvate + NADH + H+ (R01388, EC 1.1.1.81). Catalysed by glyoxylate/hydroxypyruvate/2-ketogluconate reductase: ghrB (Dpoa569_0003891), ghrB (Dpoa569_003869).
D-Glycerate <=> 2-Phospho-D-glycerate. D-Glycerate + ATP <=> 2-Phospho-D-glycerate + ADP (R08572, EC 2.7.1.165). Catalysed by glycerate 2-kinase: Dpoa569_000782.
2-Phospho-D-glycerate <=> Phosphoenolpyruvate. 2-Phospho-D-glycerate <=> Phosphoenolpyruvate + H2O (R00658, EC 4.2.1.11). Catalysed by enolase 1/2/3: Dpoa569_000788.
5-Carboxy-2-pentenoyl-CoA <=> (3S)-3-Hydroxyadipyl-CoA. 5-Carboxy-2-pentenoyl-CoA + H2O <=> (3S)-3-Hydroxyadipyl-CoA (R06942, EC 4.2.1.17). Catalysed by 3-hydroxyacyl-CoA dehydrogenase / enoyl-CoA hydratase / 3-hydroxybutyryl-CoA epimerase: fadJ; 3-hydroxyacyl-CoA dehydrogenase / enoyl-CoA hydratase / 3-hydroxybutyryl-CoA epimerase / enoyl-CoA isomerase: fadB.
(3S)-3-Hydroxyadipyl-CoA <=> 3-Oxoadipyl-CoA. (3S)-3-Hydroxyadipyl-CoA + NAD+ <=> 3-Oxoadipyl-CoA + NADH + H+ (R06941, EC 1.1.1.35). Catalysed by 3-hydroxyacyl-CoA dehydrogenase / enoyl-CoA hydratase / 3-hydroxybutyryl-CoA epimerase: fadJ; 3-hydroxyacyl-CoA dehydrogenase / enoyl-CoA hydratase / 3-hydroxybutyryl-CoA epimerase / enoyl-CoA isomerase: fadB.
3-Oxoadipyl-CoA <=> Succinyl-CoA. Succinyl-CoA + Acetyl-CoA <=> CoA + 3-Oxoadipyl-CoA (R00829, EC 2.3.1.16). Catalysed by acetyl-CoA acyltransferase: fadI, fadA.
Acetate <=> Acetyl-CoA. ATP + Acetate + CoA <=> AMP + Diphosphate + Acetyl-CoA (R00235, EC 6.2.1.1). Catalysed by acetyl-CoA synthetase: acs (Dpoa569_0003275), acs (Dpoa569_003253).
CO2 <=> Formate. CO2 + Hydrogen <=> Formate (R12754, EC 1.17.98.5). Catalysed by formate dehydrogenase (hydrogenase) / hydrogen-dependent carbon dioxide reductase: Dpoa569_002404.
10-Formyltetrahydrofolate <=> 5,10-Methenyltetrahydrofolate. 5,10-Methenyltetrahydrofolate + H2O <=> 10-Formyltetrahydrofolate + H+ (R01655, EC 3.5.4.9). Catalysed by methylenetetrahydrofolate dehydrogenase (NADP+) / methenyltetrahydrofolate cyclohydrolase: folD (Dpoa569_0001025), folD (Dpoa569_001003).
5,10-Methenyltetrahydrofolate <=> 5,10-Methylenetetrahydrofolate. 5,10-Methylenetetrahydrofolate + NADP+ <=> 5,10-Methenyltetrahydrofolate + NADPH (R01220, EC 1.5.1.5). Catalysed by methylenetetrahydrofolate dehydrogenase (NADP+) / methenyltetrahydrofolate cyclohydrolase: folD.
5,10-Methylenetetrahydrofolate <=> 5-Methyltetrahydrofolate. 5-Methyltetrahydrofolate + NAD+ <=> 5,10-Methylenetetrahydrofolate + NADH + H+ (R07168, EC 1.5.1.54). Catalysed by methylenetetrahydrofolate reductase (NADH): metF (Dpoa569_0000197), metF (Dpoa569_000174).
5-Aminopentanal <=> 5-Aminopentanoate. 5-Aminopentanal + NAD+ + H2O <=> 5-Aminopentanoate + NADH + H+ (R12215, EC 1.2.1.19). Catalysed by aminobutyraldehyde dehydrogenase: patD (Dpoa569_0002402), patD (Dpoa569_002380).
(2R)-3-Sulfolactate <=> 3-Sulfopyruvate. (2R)-3-Sulfolactate + NAD+ <=> 3-Sulfopyruvate + NADH + H+ (R07136, EC 1.1.1.37). Catalysed by malate dehydrogenase: mdh.
Ascorbate <=> L-Ascorbate 6-phosphate. Protein N(pi)-phospho-L-histidine + Ascorbate <=> Protein histidine + L-Ascorbate 6-phosphate (R07671, EC 2.7.1.194). Catalysed by ascorbate PTS system EIIC component: Dpoa569_001015.
L-Ribulose 5-phosphate <=> D-Xylulose 5-phosphate (R05850, EC 5.1.3.4). Catalysed by L-ribulose-5-phosphate 4-epimerase: araD (Dpoa569_0001626), araD (Dpoa569_001604).
D-Fructose 6-phosphate <=> D-Fructose 1,6-bisphosphate. ATP + D-Fructose 6-phosphate <=> ADP + D-Fructose 1,6-bisphosphate (R00756, EC 2.7.1.11). Catalysed by 6-phosphofructokinase 1: pfkA (Dpoa569_0000174), pfkA (Dpoa569_000151).
Oxaloacetate <=> Phosphoenolpyruvate. ATP + Oxaloacetate <=> ADP + Phosphoenolpyruvate + CO2 (R00341, EC 4.1.1.49). Catalysed by phosphoenolpyruvate carboxykinase (ATP): pckA (Dpoa569_0000364), pckA (Dpoa569_000341).
(S)-Malate <=> Pyruvate + CO2. (S)-Malate + NADP+ <=> Pyruvate + CO2 + NADPH + H+ (R00216, EC 1.1.1.40). Catalysed by malate dehydrogenase (oxaloacetate-decarboxylating)(NADP+): Dpoa569_003163.
Nitrate <=> Nitrite. Nitrate + Hydroquinone <=> Nitrite + Quinone + H2O (R09497, EC 1.7.5.1). Catalysed by nitrate reductase / nitrite oxidoreductase, alpha subunit: Dpoa569_001711; nitrate reductase / nitrite oxidoreductase, beta subunit: narH; nitrate reductase gamma subunit: narI.
(Z)-But-2-ene-1,2,3-tricarboxylate <=> (2S,3R)-3-Hydroxybutane-1,2,3-tricarboxylate. (2S,3R)-3-Hydroxybutane-1,2,3-tricarboxylate <=> (Z)-But-2-ene-1,2,3-tricarboxylate + H2O (R04425, EC 4.2.1.99). Catalysed by aconitate hydratase 2 / 2-methylisocitrate dehydratase: acnB, Dpoa569_002333.
Acetaldehyde <=> Acetate. Acetaldehyde + NADP+ + H2O <=> Acetate + NADPH + H+ (R00711, EC 1.2.1.-). Catalysed by aldehyde dehydrogenase: Dpoa569_003834.
Glycolate <=> Glyoxylate. Glycolate + NADP+ <=> Glyoxylate + NADPH + H+ (R00465, EC 1.1.1.79). Catalysed by glyoxylate/hydroxypyruvate/2-ketogluconate reductase: ghrB.
(S)-Malate <=> Glyoxylate. (S)-Malate + CoA <=> Acetyl-CoA + H2O + Glyoxylate (R00472, EC 2.3.3.9). Catalysed by malate synthase: aceB (Dpoa569_0000468), aceB (Dpoa569_000445).
Pyruvate <=> Phosphoenolpyruvate. ATP + Pyruvate <=> ADP + Phosphoenolpyruvate (R00200, EC 2.7.1.40). Catalysed by pyruvate kinase: pykF (Dpoa569_001571), pyk (Dpoa569_002023).
Pyruvate <=> Acetyl-CoA. Pyruvate + CoA + NAD+ <=> Acetyl-CoA + CO2 + NADH + H+ (R00209, EC 1.2.1.104). Catalysed by pyruvate dehydrogenase E1 component: aceE (Dpoa569_0000650), aceE (Dpoa569_000627); dihydrolipoyl dehydrogenase: lpdA (Dpoa569_0000652), lpdA (Dpoa569_000629); pyruvate dehydrogenase E2 component (dihydrolipoyllysine-residue acetyltransferase): aceF (Dpoa569_0000651), aceF (Dpoa569_000628).
Pyruvate <=> Acetyl-CoA. Acetyl-CoA + Formate <=> CoA + Pyruvate (R00212, EC 2.3.1.54). Catalysed by formate C-acetyltransferase: pflB (Dpoa569_0002132), pflB (Dpoa569_002110).
Succinate semialdehyde <=> Succinate. Succinate semialdehyde + NAD+ + H2O <=> Succinate + NADH + H+ (R00713, EC 1.2.1.16). Catalysed by succinate-semialdehyde dehydrogenase / glutarate-semialdehyde dehydrogenase: Dpoa569_001728.
Succinate semialdehyde <=> Succinate. Succinate semialdehyde + NADP+ + H2O <=> Succinate + NADPH + H+ (R00714, EC 1.2.1.16, 1.2.1.79). Catalysed by succinate-semialdehyde dehydrogenase / glutarate-semialdehyde dehydrogenase: Dpoa569_001728.
L-Glutamate <=> L-Glutamine. 2 L-Glutamate + NADP+ <=> L-Glutamine + 2-Oxoglutarate + NADPH + H+ (R00114, EC 1.4.1.13). Catalysed by glutamate synthase (NADPH) large chain: gltB; glutamate synthase (NADPH) small chain: Dpoa569_003645.
2-Oxoglutarate <=> Succinyl-CoA. 2-Oxoglutarate + CoA + NAD+ <=> Succinyl-CoA + CO2 + NADH + H+ (R08549, EC 1.2.1.105). Catalysed by 2-oxoglutarate dehydrogenase E1 component: sucA (Dpoa569_0002560), sucA (Dpoa569_002538); dihydrolipoyl dehydrogenase: lpdA; 2-oxoglutarate dehydrogenase E2 component (dihydrolipoamide succinyltransferase): odhB (Dpoa569_0002559), odhB (Dpoa569_002537).
4-Aminobutanoate <=> Succinate semialdehyde. 4-Aminobutanoate + 2-Oxoglutarate <=> Succinate semialdehyde + L-Glutamate (R01648, EC 2.6.1.19). Catalysed by 4-aminobutyrate aminotransferase: Dpoa569_001727.
L-Glutamate <=> L-Glutamyl-tRNA(Glu). tRNA(Glu) + L-Glutamate + ATP <=> L-Glutamyl-tRNA(Glu) + Diphosphate + AMP (R05578, EC 6.1.1.17). Catalysed by glutamyl-tRNA synthetase: gltX (Dpoa569_0000890), gltX (Dpoa569_000868).
L-Glutamyl-tRNA(Glu) <=> (S)-4-Amino-5-oxopentanoate. L-Glutamyl-tRNA(Glu) + NADPH + H+ <=> (S)-4-Amino-5-oxopentanoate + tRNA(Glu) + NADP+ (R04109, EC 1.2.1.70). Catalysed by glutamyl-tRNA reductase: hemA (Dpoa569_0001895), hemA (Dpoa569_001873).
(S)-4-Amino-5-oxopentanoate <=> 5-Aminolevulinate. 5-Aminolevulinate <=> (S)-4-Amino-5-oxopentanoate (R02272, EC 5.4.3.8). Catalysed by glutamate-1-semialdehyde 2,1-aminomutase: hemL (Dpoa569_0000870), hemL (Dpoa569_000848).
5-Aminolevulinate <=> Porphobilinogen. 2 5-Aminolevulinate <=> Porphobilinogen + 2 H2O (R00036, EC 4.2.1.24). Catalysed by porphobilinogen synthase: hemB (Dpoa569_0003749), hemB (Dpoa569_003727).
